A KEGG organism pathway
Organism: Pectobacterium araliae (Prokaryotes > Bacteria > Enterobacteria > Pectobacterium)
Genes are placed on KEGG's reference pathway by orthology. The organism may not use every step.
Only part of this genome's gene assignments is listed here. (part 1 of 7)

Reaction sequence 1:
1) Acetyl-[acyl-carrier protein] + Malonyl-[acyl-carrier protein] <=> Acetoacetyl-[acp]. Acetyl-[acyl-carrier protein] + Malonyl-[acyl-carrier protein] <=> Acetoacetyl-[acp] + CO2 + Acyl-carrier protein (R04355, EC 2.3.1.179, 2.3.1.41). Catalysed by 3-oxoacyl-[acyl-carrier-protein] synthase I: fabB (PEC302110_26460); 3-oxoacyl-[acyl-carrier-protein] synthase II: fabF (PEC302110_24050).
2) Acetoacetyl-[acp] <=> (3R)-3-Hydroxybutanoyl-[acyl-carrier protein]. (3R)-3-Hydroxybutanoyl-[acyl-carrier protein] + NADP+ <=> Acetoacetyl-[acp] + NADPH + H+ (R04533, EC 1.1.1.100). Catalysed by 3-oxoacyl-[acyl-carrier protein] reductase: fabG (PEC302110_24070).
3) (3R)-3-Hydroxybutanoyl-[acyl-carrier protein] <=> But-2-enoyl-[acyl-carrier protein]. (3R)-3-Hydroxybutanoyl-[acyl-carrier protein] <=> But-2-enoyl-[acyl-carrier protein] + H2O (R04428, EC 4.2.1.59). Catalysed by 3-hydroxyacyl-[acyl-carrier protein] dehydratase / trans-2-decenoyl-[acyl-carrier protein] isomerase: fabA (PEC302110_14760); 3-hydroxyacyl-[acyl-carrier-protein] dehydratase: fabZ (PEC302110_09320).
4) But-2-enoyl-[acyl-carrier protein] <=> Butyryl-[acp]. Butyryl-[acp] + NAD+ <=> But-2-enoyl-[acyl-carrier protein] + NADH + H+ (R04429, EC 1.3.1.9). Catalysed by enoyl-[acyl-carrier protein] reductase I: fabI (PEC302110_22430). Alternatively: Butyryl-[acp] + NADP+ <=> But-2-enoyl-[acyl-carrier protein] + NADPH + H+ (R04430, EC 1.3.1.10). Catalysed by enoyl-[acyl-carrier protein] reductase I: fabI.
5) Butyryl-[acp] + Malonyl-[acyl-carrier protein] <=> 3-Oxohexanoyl-[acp]. Butyryl-[acp] + Malonyl-[acyl-carrier protein] <=> 3-Oxohexanoyl-[acp] + CO2 + Acyl-carrier protein (R04952, EC 2.3.1.179, 2.3.1.41). Catalysed by 3-oxoacyl-[acyl-carrier-protein] synthase I: fabB; 3-oxoacyl-[acyl-carrier-protein] synthase II: fabF.
6) 3-Oxohexanoyl-[acp] <=> (3R)-3-Hydroxyhexanoyl-[acyl-carrier protein]. (3R)-3-Hydroxyhexanoyl-[acyl-carrier protein] + NADP+ <=> 3-Oxohexanoyl-[acp] + NADPH + H+ (R04953, EC 1.1.1.100). Catalysed by 3-oxoacyl-[acyl-carrier protein] reductase: fabG.
7) (3R)-3-Hydroxyhexanoyl-[acyl-carrier protein] <=> trans-Hex-2-enoyl-[acp]. (3R)-3-Hydroxyhexanoyl-[acyl-carrier protein] <=> trans-Hex-2-enoyl-[acp] + H2O (R04954, EC 4.2.1.59). Catalysed by 3-hydroxyacyl-[acyl-carrier protein] dehydratase / trans-2-decenoyl-[acyl-carrier protein] isomerase: fabA; 3-hydroxyacyl-[acyl-carrier-protein] dehydratase: fabZ.
8) trans-Hex-2-enoyl-[acp] <=> Hexanoyl-[acp]. Hexanoyl-[acp] + NAD+ <=> trans-Hex-2-enoyl-[acp] + NADH + H+ (R04955, EC 1.3.1.9). Catalysed by enoyl-[acyl-carrier protein] reductase I: fabI. Alternatively: Hexanoyl-[acp] + NADP+ <=> trans-Hex-2-enoyl-[acp] + NADPH + H+ (R04956, EC 1.3.1.10). Catalysed by enoyl-[acyl-carrier protein] reductase I: fabI.
9) Hexanoyl-[acp] + Malonyl-[acyl-carrier protein] <=> 3-Oxooctanoyl-[acp]. Hexanoyl-[acp] + Malonyl-[acyl-carrier protein] <=> 3-Oxooctanoyl-[acp] + CO2 + Acyl-carrier protein (R04957, EC 2.3.1.179, 2.3.1.41). Catalysed by 3-oxoacyl-[acyl-carrier-protein] synthase I: fabB; 3-oxoacyl-[acyl-carrier-protein] synthase II: fabF.
10) 3-Oxooctanoyl-[acp] <=> (3R)-3-Hydroxyoctanoyl-[acyl-carrier protein]. (3R)-3-Hydroxyoctanoyl-[acyl-carrier protein] + NADP+ <=> 3-Oxooctanoyl-[acp] + NADPH + H+ (R04536, EC 1.1.1.100). Catalysed by 3-oxoacyl-[acyl-carrier protein] reductase: fabG.
11) (3R)-3-Hydroxyoctanoyl-[acyl-carrier protein] <=> trans-Oct-2-enoyl-[acp]. (3R)-3-Hydroxyoctanoyl-[acyl-carrier protein] <=> trans-Oct-2-enoyl-[acp] + H2O (R04537, EC 4.2.1.59). Catalysed by 3-hydroxyacyl-[acyl-carrier protein] dehydratase / trans-2-decenoyl-[acyl-carrier protein] isomerase: fabA; 3-hydroxyacyl-[acyl-carrier-protein] dehydratase: fabZ.
12) trans-Oct-2-enoyl-[acp] <=> Octanoyl-[acp]. Octanoyl-[acp] + NAD+ <=> trans-Oct-2-enoyl-[acp] + NADH + H+ (R04958, EC 1.3.1.9). Catalysed by enoyl-[acyl-carrier protein] reductase I: fabI. Alternatively: Octanoyl-[acp] + NADP+ <=> trans-Oct-2-enoyl-[acp] + NADPH + H+ (R04959, EC 1.3.1.10). Catalysed by enoyl-[acyl-carrier protein] reductase I: fabI.
13) Octanoyl-[acp] + Malonyl-[acyl-carrier protein] <=> 3-Oxodecanoyl-[acp]. Octanoyl-[acp] + Malonyl-[acyl-carrier protein] <=> 3-Oxodecanoyl-[acp] + CO2 + Acyl-carrier protein (R04960, EC 2.3.1.179, 2.3.1.41). Catalysed by 3-oxoacyl-[acyl-carrier-protein] synthase I: fabB; 3-oxoacyl-[acyl-carrier-protein] synthase II: fabF.
14) 3-Oxodecanoyl-[acp] <=> (3R)-3-Hydroxydecanoyl-[acyl-carrier protein]. (3R)-3-Hydroxydecanoyl-[acyl-carrier protein] + NADP+ <=> 3-Oxodecanoyl-[acp] + NADPH (R04534, EC 1.1.1.100). Catalysed by 3-oxoacyl-[acyl-carrier protein] reductase: fabG.
15) (3R)-3-Hydroxydecanoyl-[acyl-carrier protein] <=> trans-Dec-2-enoyl-[acp]. (3R)-3-Hydroxydecanoyl-[acyl-carrier protein] <=> trans-Dec-2-enoyl-[acp] + H2O (R04535, EC 4.2.1.59). Catalysed by 3-hydroxyacyl-[acyl-carrier protein] dehydratase / trans-2-decenoyl-[acyl-carrier protein] isomerase: fabA; 3-hydroxyacyl-[acyl-carrier-protein] dehydratase: fabZ.
16) trans-Dec-2-enoyl-[acp] <=> Decanoyl-[acp]. Decanoyl-[acp] + NAD+ <=> trans-Dec-2-enoyl-[acp] + NADH + H+ (R04961, EC 1.3.1.9). Catalysed by enoyl-[acyl-carrier protein] reductase I: fabI. Alternatively: Decanoyl-[acp] + NADP+ <=> trans-Dec-2-enoyl-[acp] + NADPH + H+ (R04962, EC 1.3.1.10). Catalysed by enoyl-[acyl-carrier protein] reductase I: fabI.
17) Decanoyl-[acp] + Malonyl-[acyl-carrier protein] <=> 3-Oxododecanoyl-[acp]. Decanoyl-[acp] + Malonyl-[acyl-carrier protein] <=> 3-Oxododecanoyl-[acp] + CO2 + Acyl-carrier protein (R04963, EC 2.3.1.179, 2.3.1.41). Catalysed by 3-oxoacyl-[acyl-carrier-protein] synthase I: fabB; 3-oxoacyl-[acyl-carrier-protein] synthase II: fabF.
18) 3-Oxododecanoyl-[acp] <=> (3R)-3-Hydroxydodecanoyl-[acyl-carrier protein]. (3R)-3-Hydroxydodecanoyl-[acyl-carrier protein] + NADP+ <=> 3-Oxododecanoyl-[acp] + NADPH + H+ (R04964, EC 1.1.1.100). Catalysed by 3-oxoacyl-[acyl-carrier protein] reductase: fabG.
19) (3R)-3-Hydroxydodecanoyl-[acyl-carrier protein] <=> trans-Dodec-2-enoyl-[acp]. (3R)-3-Hydroxydodecanoyl-[acyl-carrier protein] <=> trans-Dodec-2-enoyl-[acp] + H2O (R04965, EC 4.2.1.59). Catalysed by 3-hydroxyacyl-[acyl-carrier protein] dehydratase / trans-2-decenoyl-[acyl-carrier protein] isomerase: fabA; 3-hydroxyacyl-[acyl-carrier-protein] dehydratase: fabZ.
20) trans-Dodec-2-enoyl-[acp] <=> Dodecanoyl-[acyl-carrier protein]. Dodecanoyl-[acyl-carrier protein] + NAD+ <=> trans-Dodec-2-enoyl-[acp] + NADH + H+ (R04724, EC 1.3.1.9). Catalysed by enoyl-[acyl-carrier protein] reductase I: fabI. Alternatively: Dodecanoyl-[acyl-carrier protein] + NADP+ <=> trans-Dodec-2-enoyl-[acp] + NADPH + H+ (R04725, EC 1.3.1.10). Catalysed by enoyl-[acyl-carrier protein] reductase I: fabI.
21) Dodecanoyl-[acyl-carrier protein] + Malonyl-[acyl-carrier protein] <=> 3-Oxotetradecanoyl-[acp]. Dodecanoyl-[acyl-carrier protein] + Malonyl-[acyl-carrier protein] <=> 3-Oxotetradecanoyl-[acp] + CO2 + Acyl-carrier protein (R04726, EC 2.3.1.179, 2.3.1.41). Catalysed by 3-oxoacyl-[acyl-carrier-protein] synthase I: fabB; 3-oxoacyl-[acyl-carrier-protein] synthase II: fabF.
22) 3-Oxotetradecanoyl-[acp] <=> (3R)-3-Hydroxytetradecanoyl-[acyl-carrier protein]. (3R)-3-Hydroxytetradecanoyl-[acyl-carrier protein] + NADP+ <=> 3-Oxotetradecanoyl-[acp] + NADPH + H+ (R04566, EC 1.1.1.100). Catalysed by 3-oxoacyl-[acyl-carrier protein] reductase: fabG.
23) (3R)-3-Hydroxytetradecanoyl-[acyl-carrier protein] <=> trans-Tetradec-2-enoyl-[acp]. (3R)-3-Hydroxytetradecanoyl-[acyl-carrier protein] <=> trans-Tetradec-2-enoyl-[acp] + H2O (R04568, EC 4.2.1.59). Catalysed by 3-hydroxyacyl-[acyl-carrier protein] dehydratase / trans-2-decenoyl-[acyl-carrier protein] isomerase: fabA; 3-hydroxyacyl-[acyl-carrier-protein] dehydratase: fabZ.
24) trans-Tetradec-2-enoyl-[acp] <=> Tetradecanoyl-[acp]. Tetradecanoyl-[acp] + NAD+ <=> trans-Tetradec-2-enoyl-[acp] + NADH + H+ (R04966, EC 1.3.1.9). Catalysed by enoyl-[acyl-carrier protein] reductase I: fabI. Alternatively: Tetradecanoyl-[acp] + NADP+ <=> trans-Tetradec-2-enoyl-[acp] + NADPH + H+ (R04967, EC 1.3.1.10). Catalysed by enoyl-[acyl-carrier protein] reductase I: fabI.
25) Tetradecanoyl-[acp] + Malonyl-[acyl-carrier protein] <=> 3-Oxohexadecanoyl-[acp]. Tetradecanoyl-[acp] + Malonyl-[acyl-carrier protein] <=> 3-Oxohexadecanoyl-[acp] + CO2 + Acyl-carrier protein (R04968, EC 2.3.1.179, 2.3.1.41). Catalysed by 3-oxoacyl-[acyl-carrier-protein] synthase I: fabB; 3-oxoacyl-[acyl-carrier-protein] synthase II: fabF.
26) 3-Oxohexadecanoyl-[acp] <=> (3R)-3-Hydroxypalmitoyl-[acyl-carrier protein]. (3R)-3-Hydroxypalmitoyl-[acyl-carrier protein] + NADP+ <=> 3-Oxohexadecanoyl-[acp] + NADPH + H+ (R04543, EC 1.1.1.100). Catalysed by 3-oxoacyl-[acyl-carrier protein] reductase: fabG.
27) (3R)-3-Hydroxypalmitoyl-[acyl-carrier protein] <=> trans-Hexadec-2-enoyl-[acp]. (3R)-3-Hydroxypalmitoyl-[acyl-carrier protein] <=> trans-Hexadec-2-enoyl-[acp] + H2O (R04544, EC 4.2.1.59). Catalysed by 3-hydroxyacyl-[acyl-carrier protein] dehydratase / trans-2-decenoyl-[acyl-carrier protein] isomerase: fabA; 3-hydroxyacyl-[acyl-carrier-protein] dehydratase: fabZ.
28) trans-Hexadec-2-enoyl-[acp] <=> Hexadecanoyl-[acp]. Hexadecanoyl-[acp] + NAD+ <=> trans-Hexadec-2-enoyl-[acp] + NADH + H+ (R04969, EC 1.3.1.9). Catalysed by enoyl-[acyl-carrier protein] reductase I: fabI. Alternatively: Hexadecanoyl-[acp] + NADP+ <=> trans-Hexadec-2-enoyl-[acp] + NADPH + H+ (R04970, EC 1.3.1.10). Catalysed by enoyl-[acyl-carrier protein] reductase I: fabI.

Reaction sequence 2 (genes listed for only part of it):
1) Palmitoyl-CoA <=> trans-Hexadec-2-enoyl-CoA. Palmitoyl-CoA + FAD <=> trans-Hexadec-2-enoyl-CoA + FADH2 (R01279, EC 1.3.99.-). Catalysed by acyl-CoA dehydrogenase: fadE (PEC302110_30530).
2) trans-Hexadec-2-enoyl-CoA <=> (S)-3-Hydroxyhexadecanoyl-CoA. (S)-3-Hydroxyhexadecanoyl-CoA <=> trans-Hexadec-2-enoyl-CoA + H2O (R04738, EC 4.2.1.17). Catalysed by 3-hydroxyacyl-CoA dehydrogenase / enoyl-CoA hydratase / 3-hydroxybutyryl-CoA epimerase: fadJ (PEC302110_26620); 3-hydroxyacyl-CoA dehydrogenase / enoyl-CoA hydratase / 3-hydroxybutyryl-CoA epimerase / enoyl-CoA isomerase: fadB (PEC302110_37790).
3) (S)-3-Hydroxyhexadecanoyl-CoA <=> 3-Oxopalmitoyl-CoA. (S)-3-Hydroxyhexadecanoyl-CoA + NAD+ <=> 3-Oxopalmitoyl-CoA + NADH + H+ (R04737, EC 1.1.1.35). Catalysed by 3-hydroxyacyl-CoA dehydrogenase / enoyl-CoA hydratase / 3-hydroxybutyryl-CoA epimerase: fadJ; 3-hydroxyacyl-CoA dehydrogenase / enoyl-CoA hydratase / 3-hydroxybutyryl-CoA epimerase / enoyl-CoA isomerase: fadB.
4) 3-Oxopalmitoyl-CoA <=> Tetradecanoyl-CoA + Acetyl-CoA. Tetradecanoyl-CoA + Acetyl-CoA <=> CoA + 3-Oxopalmitoyl-CoA (R03991, EC 2.3.1.16). Catalysed by acetyl-CoA acyltransferase: fadI (PEC302110_26630), fadA (PEC302110_37800).
5) Tetradecanoyl-CoA <=> trans-Tetradec-2-enoyl-CoA. Tetradecanoyl-CoA + FAD <=> trans-Tetradec-2-enoyl-CoA + FADH2 (R03990, EC 1.3.99.-). Catalysed by acyl-CoA dehydrogenase: fadE.
6) trans-Tetradec-2-enoyl-CoA <=> (S)-3-Hydroxytetradecanoyl-CoA. (S)-3-Hydroxytetradecanoyl-CoA <=> trans-Tetradec-2-enoyl-CoA + H2O (R04740, EC 4.2.1.17). Catalysed by 3-hydroxyacyl-CoA dehydrogenase / enoyl-CoA hydratase / 3-hydroxybutyryl-CoA epimerase: fadJ; 3-hydroxyacyl-CoA dehydrogenase / enoyl-CoA hydratase / 3-hydroxybutyryl-CoA epimerase / enoyl-CoA isomerase: fadB.
7) (S)-3-Hydroxytetradecanoyl-CoA <=> 3-Oxotetradecanoyl-CoA. (S)-3-Hydroxytetradecanoyl-CoA + NAD+ <=> 3-Oxotetradecanoyl-CoA + NADH (R04739, EC 1.1.1.35). Catalysed by 3-hydroxyacyl-CoA dehydrogenase / enoyl-CoA hydratase / 3-hydroxybutyryl-CoA epimerase: fadJ; 3-hydroxyacyl-CoA dehydrogenase / enoyl-CoA hydratase / 3-hydroxybutyryl-CoA epimerase / enoyl-CoA isomerase: fadB.
8) 3-Oxotetradecanoyl-CoA <=> Lauroyl-CoA + Acetyl-CoA. Lauroyl-CoA + Acetyl-CoA <=> CoA + 3-Oxotetradecanoyl-CoA (R03858, EC 2.3.1.16). Catalysed by acetyl-CoA acyltransferase: fadI, fadA.
9) Lauroyl-CoA <=> 2-trans-Dodecenoyl-CoA. Lauroyl-CoA + FAD <=> 2-trans-Dodecenoyl-CoA + FADH2 (R03857, EC 1.3.99.-). Catalysed by acyl-CoA dehydrogenase: fadE.
10) 2-trans-Dodecenoyl-CoA <=> (S)-3-Hydroxydodecanoyl-CoA. (S)-3-Hydroxydodecanoyl-CoA <=> 2-trans-Dodecenoyl-CoA + H2O (R04170, EC 4.2.1.17). Catalysed by 3-hydroxyacyl-CoA dehydrogenase / enoyl-CoA hydratase / 3-hydroxybutyryl-CoA epimerase: fadJ; 3-hydroxyacyl-CoA dehydrogenase / enoyl-CoA hydratase / 3-hydroxybutyryl-CoA epimerase / enoyl-CoA isomerase: fadB.
11) (S)-3-Hydroxydodecanoyl-CoA <=> 3-Oxododecanoyl-CoA. (S)-3-Hydroxydodecanoyl-CoA + NAD+ <=> 3-Oxododecanoyl-CoA + NADH + H+ (R04741, EC 1.1.1.35). Catalysed by 3-hydroxyacyl-CoA dehydrogenase / enoyl-CoA hydratase / 3-hydroxybutyryl-CoA epimerase: fadJ; 3-hydroxyacyl-CoA dehydrogenase / enoyl-CoA hydratase / 3-hydroxybutyryl-CoA epimerase / enoyl-CoA isomerase: fadB.
12) 3-Oxododecanoyl-CoA <=> Decanoyl-CoA + Acetyl-CoA. Decanoyl-CoA + Acetyl-CoA <=> CoA + 3-Oxododecanoyl-CoA (R04742, EC 2.3.1.16). Catalysed by acetyl-CoA acyltransferase: fadI, fadA.
13) Decanoyl-CoA <=> trans-Dec-2-enoyl-CoA. Decanoyl-CoA + FAD <=> trans-Dec-2-enoyl-CoA + FADH2 (R04754, EC 1.3.99.-). Catalysed by acyl-CoA dehydrogenase: fadE.
14) trans-Dec-2-enoyl-CoA <=> (S)-Hydroxydecanoyl-CoA. (S)-Hydroxydecanoyl-CoA <=> trans-Dec-2-enoyl-CoA + H2O (R04744, EC 4.2.1.17). Catalysed by 3-hydroxyacyl-CoA dehydrogenase / enoyl-CoA hydratase / 3-hydroxybutyryl-CoA epimerase: fadJ; 3-hydroxyacyl-CoA dehydrogenase / enoyl-CoA hydratase / 3-hydroxybutyryl-CoA epimerase / enoyl-CoA isomerase: fadB.
15) (S)-Hydroxydecanoyl-CoA <=> 3-Oxodecanoyl-CoA. Reaction R04743.
16) 3-Oxodecanoyl-CoA <=> Octanoyl-CoA + Acetyl-CoA. Octanoyl-CoA + Acetyl-CoA <=> CoA + 3-Oxodecanoyl-CoA (R03778, EC 2.3.1.16). Catalysed by acetyl-CoA acyltransferase: fadI, fadA.
17) Octanoyl-CoA <=> trans-Oct-2-enoyl-CoA. Octanoyl-CoA + FAD <=> trans-Oct-2-enoyl-CoA + FADH2 (R03777, EC 1.3.99.-). Catalysed by acyl-CoA dehydrogenase: fadE.
18) trans-Oct-2-enoyl-CoA <=> (S)-3-Hydroxyoctanoyl-CoA. (S)-3-Hydroxyoctanoyl-CoA <=> trans-Oct-2-enoyl-CoA + H2O (R04746, EC 4.2.1.17). Catalysed by 3-hydroxyacyl-CoA dehydrogenase / enoyl-CoA hydratase / 3-hydroxybutyryl-CoA epimerase: fadJ; 3-hydroxyacyl-CoA dehydrogenase / enoyl-CoA hydratase / 3-hydroxybutyryl-CoA epimerase / enoyl-CoA isomerase: fadB.
19) (S)-3-Hydroxyoctanoyl-CoA <=> 3-Oxooctanoyl-CoA. (S)-3-Hydroxyoctanoyl-CoA + NAD+ <=> 3-Oxooctanoyl-CoA + NADH + H+ (R04745, EC 1.1.1.35). Catalysed by 3-hydroxyacyl-CoA dehydrogenase / enoyl-CoA hydratase / 3-hydroxybutyryl-CoA epimerase: fadJ; 3-hydroxyacyl-CoA dehydrogenase / enoyl-CoA hydratase / 3-hydroxybutyryl-CoA epimerase / enoyl-CoA isomerase: fadB.
20) 3-Oxooctanoyl-CoA <=> Hexanoyl-CoA + Acetyl-CoA. Hexanoyl-CoA + Acetyl-CoA <=> CoA + 3-Oxooctanoyl-CoA (R04747, EC 2.3.1.16). Catalysed by acetyl-CoA acyltransferase: fadI, fadA.
21) Hexanoyl-CoA <=> trans-Hex-2-enoyl-CoA. Hexanoyl-CoA + FAD <=> trans-Hex-2-enoyl-CoA + FADH2 (R04751, EC 1.3.99.-). Catalysed by acyl-CoA dehydrogenase: fadE.
22) trans-Hex-2-enoyl-CoA <=> (S)-Hydroxyhexanoyl-CoA. (S)-Hydroxyhexanoyl-CoA <=> trans-Hex-2-enoyl-CoA + H2O (R04749, EC 4.2.1.17). Catalysed by 3-hydroxyacyl-CoA dehydrogenase / enoyl-CoA hydratase / 3-hydroxybutyryl-CoA epimerase: fadJ; 3-hydroxyacyl-CoA dehydrogenase / enoyl-CoA hydratase / 3-hydroxybutyryl-CoA epimerase / enoyl-CoA isomerase: fadB.
23) (S)-Hydroxyhexanoyl-CoA <=> 3-Oxohexanoyl-CoA. (S)-Hydroxyhexanoyl-CoA + NAD+ <=> 3-Oxohexanoyl-CoA + NADH + H+ (R04748, EC 1.1.1.35). Catalysed by 3-hydroxyacyl-CoA dehydrogenase / enoyl-CoA hydratase / 3-hydroxybutyryl-CoA epimerase: fadJ; 3-hydroxyacyl-CoA dehydrogenase / enoyl-CoA hydratase / 3-hydroxybutyryl-CoA epimerase / enoyl-CoA isomerase: fadB.
24) 3-Oxohexanoyl-CoA <=> Butanoyl-CoA + Acetyl-CoA. Acetyl-CoA + Butanoyl-CoA <=> CoA + 3-Oxohexanoyl-CoA (R01177, EC 2.3.1.16). Catalysed by acetyl-CoA acyltransferase: fadI, fadA.
25) Butanoyl-CoA <=> Crotonoyl-CoA. Butanoyl-CoA + FAD <=> FADH2 + Crotonoyl-CoA (R01175, EC 1.3.99.-). Catalysed by acyl-CoA dehydrogenase: fadE.
26) Crotonoyl-CoA <=> (S)-3-Hydroxybutanoyl-CoA. (S)-3-Hydroxybutanoyl-CoA <=> Crotonoyl-CoA + H2O (R03026, EC 4.2.1.17). Catalysed by 3-hydroxyacyl-CoA dehydrogenase / enoyl-CoA hydratase / 3-hydroxybutyryl-CoA epimerase: fadJ; 3-hydroxyacyl-CoA dehydrogenase / enoyl-CoA hydratase / 3-hydroxybutyryl-CoA epimerase / enoyl-CoA isomerase: fadB.
27) (S)-3-Hydroxybutanoyl-CoA <=> Acetoacetyl-CoA. (S)-3-Hydroxybutanoyl-CoA + NAD+ <=> Acetoacetyl-CoA + NADH + H+ (R01975, EC 1.1.1.35). Catalysed by 3-hydroxyacyl-CoA dehydrogenase / enoyl-CoA hydratase / 3-hydroxybutyryl-CoA epimerase: fadJ; 3-hydroxyacyl-CoA dehydrogenase / enoyl-CoA hydratase / 3-hydroxybutyryl-CoA epimerase / enoyl-CoA isomerase: fadB.
28) Acetoacetyl-CoA <=> Acetyl-CoA. 2 Acetyl-CoA <=> CoA + Acetoacetyl-CoA (R00238, EC 2.3.1.16). Catalysed by acetyl-CoA acyltransferase: fadI, fadA.

Reaction sequence 3:
1) Acetyl-CoA + Oxaloacetate <=> Citrate. Citrate + CoA <=> Acetyl-CoA + H2O + Oxaloacetate (R00351, EC 2.3.3.1). Catalysed by citrate synthase: PEC302110_02620, PEC302110_12110.
2) Citrate <=> Isocitrate. Citrate <=> cis-Aconitate + H2O (R01325, EC 4.2.1.3). Catalysed by aconitate hydratase 2 / 2-methylisocitrate dehydratase: acnB (PEC302110_33090); aconitate hydratase A / 2-methylisocitrate dehydratase: acnA (PEC302110_22640). Then: Isocitrate <=> cis-Aconitate + H2O (R01900, EC 4.2.1.3). Catalysed by aconitate hydratase 2 / 2-methylisocitrate dehydratase: acnB; aconitate hydratase A / 2-methylisocitrate dehydratase: acnA. Alternatively: Citrate <=> Isocitrate (R01324, EC 4.2.1.3). Catalysed by aconitate hydratase 2 / 2-methylisocitrate dehydratase: acnB; aconitate hydratase A / 2-methylisocitrate dehydratase: acnA.
3) Isocitrate <=> 2-Oxoglutarate. Isocitrate + NADP+ <=> Oxalosuccinate + NADPH + H+ (R01899, EC 1.1.1.42). Catalysed by isocitrate dehydrogenase: icd (PEC302110_18710). Then: Oxalosuccinate <=> 2-Oxoglutarate + CO2 (R00268, EC 1.1.1.42). Catalysed by isocitrate dehydrogenase: icd. Alternatively: Isocitrate + NADP+ <=> 2-Oxoglutarate + CO2 + NADPH + H+ (R00267, EC 1.1.1.42). Catalysed by isocitrate dehydrogenase: icd.
4) 2-Oxoglutarate + Enzyme N6-(lipoyl)lysine => [Dihydrolipoyllysine-residue succinyltransferase] S-succinyldihydrolipoyllysine. 2-Oxoglutarate + Thiamin diphosphate <=> 3-Carboxy-1-hydroxypropyl-ThPP + CO2 (R00621, EC 1.2.4.2). Catalysed by 2-oxoglutarate dehydrogenase E1 component: sucA (PEC302110_12160). Then: 3-Carboxy-1-hydroxypropyl-ThPP + Enzyme N6-(lipoyl)lysine <=> [Dihydrolipoyllysine-residue succinyltransferase] S-succinyldihydrolipoyllysine + Thiamin diphosphate (R03316, EC 1.2.4.2). Catalysed by 2-oxoglutarate dehydrogenase E1 component: sucA. Alternatively: 2-Oxoglutarate + Enzyme N6-(lipoyl)lysine <=> [Dihydrolipoyllysine-residue succinyltransferase] S-succinyldihydrolipoyllysine + CO2 (R01700, EC 1.2.4.2). Catalysed by 2-oxoglutarate dehydrogenase E1 component: sucA.
5) [Dihydrolipoyllysine-residue succinyltransferase] S-succinyldihydrolipoyllysine => Succinyl-CoA + Enzyme N6-(dihydrolipoyl)lysine. Succinyl-CoA + Enzyme N6-(dihydrolipoyl)lysine <=> CoA + [Dihydrolipoyllysine-residue succinyltransferase] S-succinyldihydrolipoyllysine (R02570, EC 2.3.1.61). Catalysed by 2-oxoglutarate dehydrogenase E2 component (dihydrolipoamide succinyltransferase): odhB (PEC302110_12170).
6) Enzyme N6-(dihydrolipoyl)lysine <=> Enzyme N6-(lipoyl)lysine. Enzyme N6-(dihydrolipoyl)lysine + NAD+ <=> Enzyme N6-(lipoyl)lysine + NADH + H+ (R07618, EC 1.8.1.4). Catalysed by dihydrolipoyl dehydrogenase: lpdA (PEC302110_33210).
7) Succinyl-CoA <=> Succinate. ATP + Succinate + CoA <=> ADP + Orthophosphate + Succinyl-CoA (R00405, EC 6.2.1.5). Catalysed by succinyl-CoA synthetase alpha subunit: sucD (PEC302110_12190); succinyl-CoA synthetase beta subunit: sucC (PEC302110_12180).
8) Succinate <=> Fumarate. Quinone + Succinate <=> Hydroquinone + Fumarate (R02164, EC 1.3.5.1). Catalysed by succinate dehydrogenase flavoprotein subunit: sdhA (PEC302110_12140); succinate dehydrogenase cytochrome b subunit: sdhC (PEC302110_12120); succinate dehydrogenase membrane anchor subunit: sdhD (PEC302110_12130); succinate dehydrogenase flavoprotein subunit: frdA (PEC302110_04140); succinate dehydrogenase iron-sulfur subunit: PEC302110_04130; succinate dehydrogenase subunit C: frdC (PEC302110_04120); succinate dehydrogenase subunit D: frdD (PEC302110_04110).
9) Fumarate <=> (S)-Malate. (S)-Malate <=> Fumarate + H2O (R01082, EC 4.2.1.2). Catalysed by fumarate hydratase, class I: fumA (PEC302110_07960); fumarate hydratase, class II: fumC (PEC302110_20330).
10) (S)-Malate <=> Oxaloacetate. (S)-Malate + NAD+ <=> Oxaloacetate + NADH + H+ (R00342, EC 1.1.1.37). Catalysed by malate dehydrogenase: mdh (PEC302110_33600). Alternatively: (S)-Malate + Quinone <=> Oxaloacetate + Hydroquinone (R00361, EC 1.1.5.4). Catalysed by malate dehydrogenase (quinone): mqo (PEC302110_26700).

Reaction sequence 4 (genes listed for only part of it):
1) GTP <=> Formamidopyrimidine nucleoside triphosphate. GTP + H2O <=> Formamidopyrimidine nucleoside triphosphate (R00428, EC 3.5.4.16). Catalysed by GTP cyclohydrolase IA: folE (PEC302110_16640).
2) Formamidopyrimidine nucleoside triphosphate <=> 2,5-Diaminopyrimidine nucleoside triphosphate. Formamidopyrimidine nucleoside triphosphate + H2O <=> 2,5-Diaminopyrimidine nucleoside triphosphate + Formate (R05046, EC 3.5.4.16). Catalysed by GTP cyclohydrolase IA: folE.
3) 2,5-Diaminopyrimidine nucleoside triphosphate <=> 2,5-Diamino-6-(5'-triphosphoryl-3',4'-trihydroxy-2'-oxopentyl)-amino-4-oxopyrimidine (R05048, EC 3.5.4.16). Catalysed by GTP cyclohydrolase IA: folE.
4) 2,5-Diamino-6-(5'-triphosphoryl-3',4'-trihydroxy-2'-oxopentyl)-amino-4-oxopyrimidine <=> 7,8-Dihydroneopterin 3'-triphosphate. 7,8-Dihydroneopterin 3'-triphosphate + H2O <=> 2,5-Diamino-6-(5'-triphosphoryl-3',4'-trihydroxy-2'-oxopentyl)-amino-4-oxopyrimidine (R04639, EC 3.5.4.16). Catalysed by GTP cyclohydrolase IA: folE.
5) 7,8-Dihydroneopterin 3'-triphosphate <=> Dihydroneopterin phosphate. 7,8-Dihydroneopterin 3'-triphosphate + H2O <=> Dihydroneopterin phosphate + Diphosphate (R04638, EC 3.6.1.67). Catalysed by dihydroneopterin triphosphate diphosphatase: nudB (PEC302110_18160).
6) Dihydroneopterin phosphate <=> 7,8-Dihydroneopterin. Reaction R04621.
7) 7,8-Dihydroneopterin <=> 6-(Hydroxymethyl)-7,8-dihydropterin. 7,8-Dihydroneopterin <=> Glycolaldehyde + 6-(Hydroxymethyl)-7,8-dihydropterin (R03504, EC 4.1.2.25). Catalysed by 7,8-dihydroneopterin aldolase/epimerase/oxygenase: folB (PEC302110_31760).
8) 6-(Hydroxymethyl)-7,8-dihydropterin <=> 6-Hydroxymethyl-7,8-dihydropterin diphosphate. ATP + 6-(Hydroxymethyl)-7,8-dihydropterin <=> AMP + 6-Hydroxymethyl-7,8-dihydropterin diphosphate (R03503, EC 2.7.6.3). Catalysed by 2-amino-4-hydroxy-6-hydroxymethyldihydropteridine diphosphokinase: folK (PEC302110_29110).
9) From the product of step 7: 6-(Hydroxymethyl)-7,8-dihydropterin <=> Dihydropteroate. 6-(Hydroxymethyl)-7,8-dihydropterin + 4-Aminobenzoate <=> Dihydropteroate + H2O (R03066, EC 2.5.1.15). Catalysed by dihydropteroate synthase: folP (PEC302110_06060).
10) From the product of step 8: 6-Hydroxymethyl-7,8-dihydropterin diphosphate <=> Dihydropteroate. 6-Hydroxymethyl-7,8-dihydropterin diphosphate + 4-Aminobenzoate <=> Diphosphate + Dihydropteroate (R03067, EC 2.5.1.15). Catalysed by dihydropteroate synthase: folP.
11) Dihydropteroate <=> Dihydrofolate. ATP + Dihydropteroate + L-Glutamate <=> ADP + Orthophosphate + Dihydrofolate (R02237, EC 6.3.2.12, 6.3.2.17). Catalysed by dihydrofolate synthase / folylpolyglutamate synthase: folC (PEC302110_26380).
12) Dihydrofolate <=> Tetrahydrofolate. Tetrahydrofolate + NAD+ <=> Dihydrofolate + NADH + H+ (R00936, EC 1.5.1.3). Catalysed by dihydrofolate reductase: folA (PEC302110_05580); dihydromonapterin reductase / dihydrofolate reductase: folM (PEC302110_22060). Alternatively: Tetrahydrofolate + NADP+ <=> Dihydrofolate + NADPH + H+ (R00939, EC 1.5.1.3). Catalysed by dihydrofolate reductase: folA; dihydromonapterin reductase / dihydrofolate reductase: folM.

Reaction sequence 5:
1) beta-D-Glucose 6-phosphate <=> D-Glucono-1,5-lactone 6-phosphate. beta-D-Glucose 6-phosphate + NADP+ <=> D-Glucono-1,5-lactone 6-phosphate + NADPH + H+ (R02736, EC 1.1.1.363, 1.1.1.49). Catalysed by glucose-6-phosphate 1-dehydrogenase: zwf (PEC302110_18320). Alternatively: beta-D-Glucose 6-phosphate + NAD+ <=> D-Glucono-1,5-lactone 6-phosphate + NADH + H+ (R10907, EC 1.1.1.363). Catalysed by glucose-6-phosphate 1-dehydrogenase: zwf.
2) D-Glucono-1,5-lactone 6-phosphate <=> 6-Phospho-D-gluconate. D-Glucono-1,5-lactone 6-phosphate + H2O <=> 6-Phospho-D-gluconate (R02035, EC 3.1.1.31). Catalysed by 6-phosphogluconolactonase: pgl (PEC302110_12520).
3) 6-Phospho-D-gluconate <=> D-Ribulose 5-phosphate. 6-Phospho-D-gluconate + NADP+ <=> D-Ribulose 5-phosphate + CO2 + NADPH + H+ (R01528, EC 1.1.1.44). Catalysed by 6-phosphogluconate dehydrogenase: gndA (PEC302110_12850). Alternatively: 6-Phospho-D-gluconate + NAD+ <=> D-Ribulose 5-phosphate + CO2 + NADH + H+ (R10221, EC 1.1.1.343). Catalysed by 6-phosphogluconate dehydrogenase: gndA.
4) D-Ribulose 5-phosphate <=> D-Xylulose 5-phosphate (R01529, EC 5.1.3.1). Catalysed by ribulose-phosphate 3-epimerase: rpe (PEC302110_02850).
5) From the product of step 3: D-Ribulose 5-phosphate <=> D-Ribose 5-phosphate. D-Ribose 5-phosphate <=> D-Ribulose 5-phosphate (R01056, EC 5.3.1.6). Catalysed by ribose 5-phosphate isomerase A: rpiA (PEC302110_05170).
6) D-Ribose 5-phosphate + D-Xylulose 5-phosphate <=> Sedoheptulose 7-phosphate + D-Glyceraldehyde 3-phosphate. Sedoheptulose 7-phosphate + D-Glyceraldehyde 3-phosphate <=> D-Ribose 5-phosphate + D-Xylulose 5-phosphate (R01641, EC 2.2.1.1). Catalysed by transketolase: tkt (PEC302110_05090).
7) Sedoheptulose 7-phosphate + D-Glyceraldehyde 3-phosphate <=> D-Erythrose 4-phosphate + D-Fructose 6-phosphate (R08575, EC 2.2.1.2). Catalysed by transaldolase: tal (PEC302110_05360).
8) D-Erythrose 4-phosphate + D-Xylulose 5-phosphate <=> D-Fructose 6-phosphate + D-Glyceraldehyde 3-phosphate. D-Fructose 6-phosphate + D-Glyceraldehyde 3-phosphate <=> D-Erythrose 4-phosphate + D-Xylulose 5-phosphate (R01067, EC 2.2.1.1). Catalysed by transketolase: tkt.
9) D-Fructose 6-phosphate <=> alpha-D-Glucose 6-phosphate. alpha-D-Glucose 6-phosphate <=> D-Fructose 6-phosphate (R13199, EC 5.3.1.9). Catalysed by glucose-6-phosphate isomerase: pgi (PEC302110_04050).
10) alpha-D-Glucose 6-phosphate <=> beta-D-Glucose 6-phosphate (R02739, EC 5.3.1.9). Catalysed by glucose-6-phosphate isomerase: pgi.

Reaction sequence 6 (genes listed for only part of it):
1) 5-Phospho-alpha-D-ribose 1-diphosphate + L-Glutamine <=> 5-Phosphoribosylamine. 5-Phosphoribosylamine + Diphosphate + L-Glutamate <=> L-Glutamine + 5-Phospho-alpha-D-ribose 1-diphosphate + H2O (R01072, EC 2.4.2.14). Catalysed by amidophosphoribosyltransferase: purF (PEC302110_26350).
2) 5-Phosphoribosylamine <=> 5'-Phosphoribosylglycinamide. ATP + 5-Phosphoribosylamine + Glycine <=> ADP + Orthophosphate + 5'-Phosphoribosylglycinamide (R04144, EC 6.3.4.13). Catalysed by phosphoribosylamine---glycine ligase: purD (PEC302110_37450).
3) 5'-Phosphoribosylglycinamide <=> 5'-Phosphoribosyl-N-formylglycinamide. 10-Formyltetrahydrofolate + 5'-Phosphoribosylglycinamide <=> Tetrahydrofolate + 5'-Phosphoribosyl-N-formylglycinamide (R04325, EC 2.1.2.2). Catalysed by phosphoribosylglycinamide formyltransferase 1: purN (PEC302110_11050). Alternatively: Formate + ATP + 5'-Phosphoribosylglycinamide <=> ADP + Orthophosphate + 5'-Phosphoribosyl-N-formylglycinamide (R06974, EC 6.3.1.21). Catalysed by phosphoribosylglycinamide formyltransferase 2: purT (PEC302110_18340).
4) 5'-Phosphoribosyl-N-formylglycinamide <=> 2-(Formamido)-N1-(5'-phosphoribosyl)acetamidine. ATP + 5'-Phosphoribosyl-N-formylglycinamide + L-Glutamine + H2O <=> ADP + Orthophosphate + 2-(Formamido)-N1-(5'-phosphoribosyl)acetamidine + L-Glutamate (R04463, EC 6.3.5.3). Catalysed by phosphoribosylformylglycinamidine synthase: purL (PEC302110_28500).
5) 2-(Formamido)-N1-(5'-phosphoribosyl)acetamidine <=> Aminoimidazole ribotide. ATP + 2-(Formamido)-N1-(5'-phosphoribosyl)acetamidine <=> ADP + Orthophosphate + Aminoimidazole ribotide (R04208, EC 6.3.3.1). Catalysed by phosphoribosylformylglycinamidine cyclo-ligase: purM (PEC302110_11060).
6) Aminoimidazole ribotide <=> 5-Carboxyamino-1-(5-phospho-D-ribosyl)imidazole. ATP + Aminoimidazole ribotide + HCO3- <=> ADP + Orthophosphate + 5-Carboxyamino-1-(5-phospho-D-ribosyl)imidazole (R07404, EC 6.3.4.18). Catalysed by 5-(carboxyamino)imidazole ribonucleotide synthase: purK (PEC302110_27540).
7) 5-Carboxyamino-1-(5-phospho-D-ribosyl)imidazole <=> 1-(5-Phospho-D-ribosyl)-5-amino-4-imidazolecarboxylate (R07405, EC 5.4.99.18). Catalysed by 5-(carboxyamino)imidazole ribonucleotide mutase: purE (PEC302110_27530).
8) 1-(5-Phospho-D-ribosyl)-5-amino-4-imidazolecarboxylate <=> 1-(5'-Phosphoribosyl)-5-amino-4-(N-succinocarboxamide)-imidazole. Reaction R04591.
9) 1-(5'-Phosphoribosyl)-5-amino-4-(N-succinocarboxamide)-imidazole <=> 1-(5'-Phosphoribosyl)-5-amino-4-imidazolecarboxamide. 1-(5'-Phosphoribosyl)-5-amino-4-(N-succinocarboxamide)-imidazole <=> Fumarate + 1-(5'-Phosphoribosyl)-5-amino-4-imidazolecarboxamide (R04559, EC 4.3.2.2). Catalysed by adenylosuccinate lyase: purB_2 (PEC302110_18660).
10) 1-(5'-Phosphoribosyl)-5-amino-4-imidazolecarboxamide <=> 1-(5'-Phosphoribosyl)-5-formamido-4-imidazolecarboxamide. 10-Formyltetrahydrofolate + 1-(5'-Phosphoribosyl)-5-amino-4-imidazolecarboxamide <=> Tetrahydrofolate + 1-(5'-Phosphoribosyl)-5-formamido-4-imidazolecarboxamide (R04560, EC 2.1.2.3). Catalysed by phosphoribosylaminoimidazolecarboxamide formyltransferase / IMP cyclohydrolase: purH (PEC302110_37440).

The pathway described above: Metabolic pathways - Pectobacterium araliae
KEGG pathway parl01100
Class: Pathway map
